A KEGG organism pathway
Organism: Psychrobacter sp. PAMC27889 (Prokaryotes > Bacteria > other Gammaproteobacteria > Psychrobacter)
Genes are placed on KEGG's reference pathway by orthology. The organism may not use every step.
Only part of this genome's gene assignments is listed here.

Genes:
* E5677_11310: ribonuclease III [K03685; EC 3.1.26.3]
* E5677_03770: oligoribonuclease [K13288; EC 3.1.-.-]

Name of this pathway: Ribosome biogenesis in eukaryotes - Psychrobacter sp. PAMC27889
KEGG pathway psyp03008
Class: Genetic Information Processing > Translation

Ribosomes are the cellular factories responsible for making proteins. In eukaryotes, ribosome biogenesis involves the production and correct assembly of four rRNAs and about 80 ribosomal proteins. It requires hundreds of factors not present in the mature particle. In the absence of these proteins, ribosome biogenesis is stalled and cell growth is terminated even under optimal growth conditions. The primary pre-rRNA transcript is assembled into the 90S pre-ribosome, which contains both 40S and 60S assembly factors. Within this complex, the pre-rRNA is cleaved. pre-60S ribosomes are subjected to several sequential processing steps in the nucleoplasm involving numerous assembly intermediates before it is exported to the cytoplasm and matured into the 60S ribosomal subunit. The pre-40S ribosome is matured to the small ribosomal subunit in the cytoplasm by cleavage.
